map00240 in Lactiplantibacillus plantarum WCFS1
Subsystem of AU2 (SystemsBioinformatics/pub-data), a genome-scale metabolic model of Lactiplantibacillus plantarum WCFS1. It holds 33 reactions and 21 genes.

1. Cytosine deaminase, EC 3.5.4.1
   H+ + H2O + Cytosine → Uracil + Ammonium  (cytosol)
   Genes: lp_0696

2. Uracil phosphoribosyltransferase, EC 2.4.2.9
   Uracil + 5-Phospho-alpha-D-ribose 1-diphosphate → UMP C9H11N2O9P + Diphosphate  (cytosol)
   Genes: lp_2374

3. UMP kinase, EC 2.7.4.14, 2.7.4.22, 2.7.4.4
   ATP C10H12N5O13P3 + UMP C9H11N2O9P ⇌ ADP C10H12N5O10P2 + UDP C9H11N2O12P2  (cytosol)
   Genes: lp_2053

4. Ribonucleoside-diphosphate reductase (UDP), EC 1.17.4.1
   Reduced thioredoxin + UDP C9H11N2O12P2 → H2O + DUDP C9H11N2O11P2 + Oxidized thioredoxin  (cytosol)
   Genes: lp_0693 and lp_0692

5. Uridylate kinase (dUMP), EC 2.7.4.13, 2.7.4.4, 2.7.4.9
   DUMP C9H11N2O8P + ATP C10H12N5O13P3 ⇌ ADP C10H12N5O10P2 + DUDP C9H11N2O11P2  (cytosol)
   Genes: lp_2053

6. CTP synthase (glutamine), EC 6.3.4.2
   H2O + L-Glutamine + UTP C9H11N2O15P3 + ATP C10H12N5O13P3 → CTP C9H12N3O14P3 + ADP C10H12N5O10P2 + L-Glutamate + Phosphate + 2 H+  (cytosol)
   Genes: lp_0481

7. Nucleoside-diphosphate kinase (ATP:CDP), EC 2.7.4.6
   ATP C10H12N5O13P3 + CDP C9H12N3O11P2 ⇌ ADP C10H12N5O10P2 + CTP C9H12N3O14P3  (cytosol)
   Genes: lp_1897

8. Ribonucleoside triphosphate reductase  CTP, EC 1.17.4.2
   Reduced thioredoxin + CTP C9H12N3O14P3 → H2O + DCTP C9H12N3O13P3 + Oxidized thioredoxin  (cytosol)
   Genes: (lp_2932) or (lp_2673)

9. CTP synthase  NH3, EC 6.3.4.2
   ATP C10H12N5O13P3 + UTP C9H11N2O15P3 + Ammonium → CTP C9H12N3O14P3 + 2 H+ + Phosphate + ADP C10H12N5O10P2  (cytosol)
   Genes: lp_0481

10. Deoxyuridine kinase (ATP:Deoxyuridine), EC 2.7.1.145, 2.7.1.21
   ATP C10H12N5O13P3 + Deoxyuridine → DUMP C9H11N2O8P + H+ + ADP C10H12N5O10P2  (cytosol)
   Genes: lp_2379

11. Carbamoyl-phosphate synthase (glutamine-hydrolysing), EC 6.3.5.5
   H2O + 2 ATP C10H12N5O13P3 + Bicarbonate + L-Glutamine → 2 ADP C10H12N5O10P2 + 2 H+ + Carbamoyl phosphate + Phosphate + L-Glutamate  (cytosol)
   Genes: (lp_2701 and lp_0526) or (lp_2701 and lp_2700)

12. Aspartate carbamoyltransferase, EC 2.1.3.2
   L-Aspartate + Carbamoyl phosphate → N-Carbamoyl-L-aspartate + H+ + Phosphate  (cytosol)
   Genes: lp_2703

13. Dihydroorotase, EC 3.5.2.3
   H2O + (S)-Dihydroorotate ⇌ H+ + N-Carbamoyl-L-aspartate  (cytosol)
   Genes: lp_2702

14. ITP:cytidine 5'-phosphotransferase, EC 2.7.1.48
   ITP C10H11N4O14P3 + Cytidine → H+ + CMP C9H12N3O8P + IDP C10H11N4O11P2  (cytosol)
   Genes: lp_1562

15. Cytidylate kinase (CMP), EC 2.7.4.14, 2.7.4.25
   CMP C9H12N3O8P + ATP C10H12N5O13P3 ⇌ ADP C10H12N5O10P2 + CDP C9H12N3O11P2  (cytosol)
   Genes: lp_1883

16. Ribonucleoside-diphosphate reductase (CDP), EC 1.17.4.1
   Reduced thioredoxin + CDP C9H12N3O11P2 → Oxidized thioredoxin + DCDP C9H12N3O10P2 + H2O  (cytosol)
   Genes: lp_0693 and lp_0692

17. Cytidylate kinase (dCMP), EC 2.7.4.13, 2.7.4.14, 2.7.4.25
   ATP C10H12N5O13P3 + DCMP C9H12N3O7P ⇌ DCDP C9H12N3O10P2 + ADP C10H12N5O10P2  (cytosol)
   Genes: lp_1883

18. Ribonucleoside-diphosphate reductase (GDP), EC 1.17.4.1
   Reduced thioredoxin + GDP C10H12N5O11P2 → H2O + Oxidized thioredoxin + DGDP C10H12N5O10P2  (cytosol)
   Genes: lp_0693 and lp_0692

19. Ribonucleoside-diphosphate reductase (ADP), EC 1.17.4.1
   Reduced thioredoxin + ADP C10H12N5O10P2 → H2O + DADP C10H12N5O9P2 + Oxidized thioredoxin  (cytosol)
   Genes: lp_0693 and lp_0692

20. Ribonucleoside triphosphate reductase  UTP, EC 1.17.4.2
   Reduced thioredoxin + UTP C9H11N2O15P3 → DUTP C9H11N2O14P3 + Oxidized thioredoxin + H2O  (cytosol)
   Genes: (lp_2932) or (lp_2673)

21. DUTP diphosphatase, EC 3.6.1.-, 3.6.1.23, 3.6.1.9
   H2O + DUTP C9H11N2O14P3 → Diphosphate + DUMP C9H11N2O8P + H+  (cytosol)
   Genes: lp_0604

22. ATP:cytidine 5'-phosphotransferase, EC 2.7.1.213, 2.7.1.48
   Cytidine + ATP C10H12N5O13P3 → CMP C9H12N3O8P + H+ + ADP C10H12N5O10P2  (cytosol)
   Genes: lp_1562

23. Ribonucleoside triphosphate reductase  GTP, EC 1.17.4.2
   Reduced thioredoxin + GTP C10H12N5O14P3 → H2O + DGTP C10H12N5O13P3 + Oxidized thioredoxin  (cytosol)
   Genes: (lp_2932) or (lp_2673)

24. Orotidine-5'-phosphate decarboxylase, EC 4.1.1.23
   H+ + Orotidine 5'-phosphate → UMP C9H11N2O9P + CO2  (cytosol)
   Genes: lp_2698

25. Thymidine kinase (ATP:thymidine), EC 2.7.1.145, 2.7.1.21
   ATP C10H12N5O13P3 + Thymidine C10H14N2O5 → DTMP C10H13N2O8P + ADP C10H12N5O10P2 + H+  (cytosol)
   Genes: lp_2379

26. DTMP kinase, EC 2.7.4.12, 2.7.4.13, 2.7.4.9
   ATP C10H12N5O13P3 + DTMP C10H13N2O8P ⇌ ADP C10H12N5O10P2 + DTDP C10H13N2O11P2  (cytosol)
   Genes: lp_0703

27. Cytidine kinase (GTP), EC 2.7.1.213, 2.7.1.48
   Cytidine + GTP C10H12N5O14P3 → H+ + GDP C10H12N5O11P2 + CMP C9H12N3O8P  (cytosol)
   Genes: lp_1562

28. Orotate phosphoribosyltransferase, EC 2.4.2.10
   Orotidine 5'-phosphate + Diphosphate ⇌ Orotate C5H3N2O4 + 5-Phospho-alpha-D-ribose 1-diphosphate  (cytosol)
   Genes: lp_2697

29. Nucleoside-diphosphate kinase (ATP:GDP), EC 2.7.4.6
   ATP C10H12N5O13P3 + GDP C10H12N5O11P2 ⇌ GTP C10H12N5O14P3 + ADP C10H12N5O10P2  (cytosol)
   Genes: lp_1897

30. Uridine kinase (GTP:Uridine), EC 2.7.1.48
   Uridine + GTP C10H12N5O14P3 → GDP C10H12N5O11P2 + H+ + UMP C9H11N2O9P  (cytosol)
   Genes: lp_1562

31. Uridine kinase (ITP:Uridine), EC 2.7.1.48
   ITP C10H11N4O14P3 + Uridine → IDP C10H11N4O11P2 + H+ + UMP C9H11N2O9P  (cytosol)
   Genes: lp_1562

32. Uridine kinase  ATPUridine, EC 2.7.1.213, 2.7.1.48
   ATP C10H12N5O13P3 + Uridine → ADP C10H12N5O10P2 + H+ + UMP C9H11N2O9P  (cytosol)
   Genes: lp_1562

33. Ribonucleoside triphosphate reductase  ATP, EC 1.17.4.2
   Reduced thioredoxin + ATP C10H12N5O13P3 → DATP C10H12N5O12P3 + H2O + Oxidized thioredoxin  (cytosol)
   Genes: (lp_2932) or (lp_2673)

Genes: lp_0696, lp_2053, lp_0481, lp_2379, lp_2701, lp_0526, lp_2700, lp_1562, lp_0604, lp_1883, lp_2374, lp_0693, lp_0692, lp_2932, lp_2673, lp_0703, lp_2698, lp_2697, lp_2703, lp_1897, lp_2702